One subsystem of blankName (saracardoso/Metabolic_Models), a genome-scale metabolic model of Homo sapiens: 18 reactions and 18 genes.

- 2-amino-3-oxoadipate + H+ → 5-aminolevulinate + CO2 in the mitochondria. MAR04657 (EC 2.3.1.37), encoded by ALAS1 or ALAS2 or CPNE7. PMID 7592562. Closed in the default model.
- 2 5-aminolevulinate → H+ + 2 H2O + porphobilinogen in the cytosol. MAR04744 (EC 4.2.1.24), encoded by ALAD. PMID 15144063, 2394940.
- H2O + 4 porphobilinogen → 4 H+ + hydroxymethylbilane + 4 NH3 in the cytosol. MAR04746 (EC 2.5.1.61), encoded by HMBS. PMID 1418238.
- hydroxymethylbilane → H2O + uroporphyrinogen III in the cytosol. MAR04748 (EC 4.2.1.75), encoded by UROS. PMID 3138984, 6466301, 7092213.
- 4 H+ + uroporphyrinogen III → 4 CO2 + coproporphyrinogen III in the cytosol. MAR04750 (EC 4.1.1.37), encoded by UROD.
- coproporphyrinogen III + 2 H+ + O2 → 2 CO2 + 2 H2O + protoporphyrinogen IX in the cytosol. MAR04752 (EC 1.3.3.3), encoded by CPOX. PMID 11248690, 16176984, 16239244.
- 3 O2 + protoporphyrinogen IX → 3 H2O2 + protoporphyrin in the cytosol. MAR04757 (EC 1.3.3.4), encoded by PPOX. Closed in the default model.
- coproporphyrin III + 6 H+ ⇌ coproporphyrinogen III in the cytosol. MAR04770, no gene assigned. PMID 11281297.
- 6 H+ + uroporphyrin I ⇌ uroporphyrinogen III in the cytosol. MAR04769, no gene assigned. PMID 11281297.
- H2O + uroporphyrinogen I ⇌ hydroxymethylbilane in the cytosol. MAR04771, no gene assigned.
- 3 O2 + protoporphyrinogen IX → 3 H2O2 + protoporphyrin in the mitochondria. MAR04755 (EC 1.3.3.4), encoded by PPOX. PMID 14535846, 16621625, 9578577. Closed in the default model.
- Fe2+ [mitochondria] + protoporphyrin [mitochondria] → 2 H+ [cytosol] + heme [mitochondria]. MAR04758 (EC 4.99.1.1), encoded by FECH. PMID 11175906, 11215517, 11853551, 11947230, 1624416, 182145, 2310748, 3196293, 3702737, 406931, 6425295, 7309736, 8818224, 9712849, 9808757.
- biliverdin + H+ + NADH → bilirubin + NAD+ in the cytosol. MAR04764 (EC 1.3.1.24), encoded by BLVRB or BLVRA. Closed in the default model.
- 4 H+ + uroporphyrinogen I → 4 CO2 + coproporphyrinogen I in the cytosol. MAR04772 (EC 4.1.1.37), encoded by UROD. PMID 17360334.
- coproporphyrin I + 6 H+ ⇌ coproporphyrinogen I in the cytosol. MAR04773, no gene assigned. PMID 11281297.
- biliverdin + H+ + NADPH → bilirubin + NADP+ in the cytosol. MAR08634 (EC 1.5.1.30, 1.3.1.24), encoded by BLVRB or BLVRA. Closed in the default model.
- 4 Fe2+ + 4 H+ + O2 → 4 Fe3+ + 2 H2O in the extracellular. MAR03991 (EC 1.16.3.1), encoded by CP or HPS3 or FXN or FTH1 or FTMT. PMID 16405854, 2154449, 9162052, 9722559.
- ascorbate + 2 Fe3+ → dehydroascorbic acid + 2 Fe2+ + 2 H+ in the extracellular. MAR06395 (EC 1.-.-.-), encoded by CYBRD1. Closed in the default model.

Genes: CP, HPS3, FXN, FTH1, FTMT, ALAS1, ALAS2, CPNE7, ALAD, HMBS, UROS, UROD, CPOX, PPOX, FECH, BLVRB, BLVRA, CYBRD1

Subsystem: Porphyrin metabolism